FNEB7-bin-3 (celawson87/reverseEcology): Riboflavin metabolism
Organism: an organism or community that the file does not name
8 reactions and 5 genes.
The model file names no subsystems; reactions are grouped by the subsystem or pathway that their identifiers have in BiGG, VMH, KEGG or MetaCyc, so a group may be only a fragment of its pathway.

- D-Ribulose5-phosphate -> Formate + H+ + 3-4-dihydroxy-2-butanone4-phosphate in the cytosol. D ribulose 5 phosphate formate lyase L 3 4 dihydroxybutan 2 one 4 phosphate forming (EC 4.1.99.12), encoded by FNEB7-bin-3_CDS_7358 and FNEB7-bin-3_CDS_7358.
- 4--1-D-Ribitylamino-5-aminouracil + 3-4-dihydroxy-2-butanone4-phosphate <-> 2 H2O + Phosphate + H+ + 6-7-Dimethyl-8--1-D-ribityllumazine in the cytosol. 5 amino 6 D ribitylaminouracil butanedionetransferase (EC 2.5.1.78), encoded by FNEB7-bin-3_CDS_7223.
- H+ + 2 6-7-Dimethyl-8--1-D-ribityllumazine -> Riboflavin + 4--1-D-Ribitylamino-5-aminouracil in the cytosol. 6 7 Dimethyl 8 1 D ribityllumazine 6 7 dimethyl 8 1 D ribityllumazine 2 3 butanediyltransferase (EC 2.5.1.9), encoded by FNEB7-bin-3_CDS_7356.
- ATP + Riboflavin <-> ADP + FMN + H+ in the cytosol. ATP:riboflavin 5'-phosphotransferase (EC 2.7.1.26), encoded by FNEB7-bin-3_CDS_2797 and FNEB7-bin-3_CDS_2797.
- ATP + FMN -> PPi + FAD in the cytosol. ATP:FMN adenylyltransferase (EC 2.7.7.2), encoded by FNEB7-bin-3_CDS_2797 and FNEB7-bin-3_CDS_2797.
- 3 H2O + GTP -> PPi + Formate + 3 H+ + 2,5-Diamino-6-(5'-phosphoribosylamino)-4-pyrimidineone in the cytosol. GTP 7 8 8 9 dihydrolase diphosphate forming (EC 3.5.4.25), encoded by FNEB7-bin-3_CDS_7358.
- H2O + H+ + 2,5-Diamino-6-(5'-phosphoribosylamino)-4-pyrimidineone -> NH3 + 5-Amino-6--5-phosphoribosylaminouracil in the cytosol. 2 5 Diamino 6 hydroxy 4 5 phosphoribosylamino pyrimidine 2 aminohydrolase (EC 3.5.4.26), encoded by FNEB7-bin-3_CDS_5559.
- NADP + 5-Amino-6--5-phosphoribitylaminouracil <-> NADPH + H+ + 5-Amino-6--5-phosphoribosylaminouracil in the cytosol. 5-amino-6-(5-phosphoribitylamino)uracil:NADP+ 1'-oxidoreductase (EC 1.1.1.193), encoded by FNEB7-bin-3_CDS_5559 or FNEB7-bin-3_CDS_5559.